Phenylpropanoid biosynthesis in Yersinia enterocolitica subsp palearctica YO527
Subsystem of AGORA2 Yersinia enterocolitica subsp palearctica YO527, a genome-scale metabolic model of Yersinia enterocolitica subsp palearctica YO527, version 2.01. It holds 4 reactions and 2 genes.

reaction | equation | compartment | EC | gene rule | PMID
Coniferyl aldehyde:NADP oxidoreductase | Coniferaldehyde + H2O + NADP+ <=> Ferulate + 2 H+ + NADPH | cytosol | - | WP_023160611.1 or YEPO527_RS04030 | -
Coniferyl aldehyde:NAD oxidoreductase | Coniferaldehyde + H2O + NAD+ <=> Ferulate + 2 H+ + NADH | cytosol | - | WP_023160611.1 or YEPO527_RS04030 | -
sinapoyl aldehyde:NADP oxidoreductase | H2O + NADP+ + Sinapaldehyde <=> 2 H+ + NADPH + Sinapate | cytosol | - | YEPO527_RS04030 or WP_023160611.1 | -
sinapoyl aldehyde:NAD oxidoreductase | H2O + NAD+ + Sinapaldehyde <=> 2 H+ + NADH + Sinapate | cytosol | - | YEPO527_RS04030 or WP_023160611.1 | -